One subsystem of EMBL GEMs Caulobacter crescentus CB15, a genome-scale metabolic model of Caulobacter crescentus CB15: 6 reactions and 4 genes.
The model file names no subsystems; reactions are grouped by the subsystem or pathway that their identifiers have in BiGG, VMH, KEGG or MetaCyc, so a group may be only a fragment of its pathway.

1. Acyl Carrier Protein Synthase, EC 3.6.1.-
   CoA + H2O => 2 H+ + Pantetheine 4'-phosphate + Adenosine 3',5'-bisphosphate  (cytosol)
   Genes: NP_419226.1

2. Oxygen Independent coproporphyrinogen-III oxidase
   2 S-Adenosyl-L-methionine + Coproporphyrinogen III + 2 NADPH + 2 Ferredoxin (oxidized form 4:2) => 2 CO2 + 2 5'-Deoxyadenosine + 2 H+ + 2 L-Methionine + 2 NADP+ + Protoporphyrinogen IX + 2 Ferredoxin (reduced form 4:2)  (cytosol)
   Genes: NP_418964.1

3. Hydroxymethylpyrimidine kinase (CTP)
   4-Amino-5-hydroxymethyl-2-methylpyrimidine + CTP => 4-Amino-2-methyl-5-phosphomethylpyrimidine + CDP + H+  (cytosol)
   Genes: NP_422017.1

4. Hydroxymethylpyrimidine kinase (UTP)
   4-Amino-5-hydroxymethyl-2-methylpyrimidine + UTP => 4-Amino-2-methyl-5-phosphomethylpyrimidine + H+ + UDP  (cytosol)
   Genes: NP_422017.1

5. Hydroxymethylpyrimidine kinase (GTP)
   4-Amino-5-hydroxymethyl-2-methylpyrimidine + GTP => 4-Amino-2-methyl-5-phosphomethylpyrimidine + GDP + H+  (cytosol)
   Genes: NP_422017.1

6. Phosphopantothenate-cysteine ligase, EC 6.3.2.5
   D-4'-Phosphopantothenate + CTP + L-Cysteine => N-((R)-4-Phosphopantothenoyl)-L-cysteine + CDP + H+ + Phosphate  (cytosol)
   Genes: NP_422506.1

Genes: NP_419226.1, NP_418964.1, NP_422017.1, NP_422506.1

Subsystem: Vitamins and Cofactor Biosynthesis